AGORA2 Escherichia coli 5905: Lipopolysaccharide biosynthesis
Organism: Escherichia coli 5905
30 reactions and 33 genes.

reaction | equation | compartment | EC | gene rule | PMID
3-deoxy-D-manno-octulosonic-acid 8-phosphate synthease, reversible | D-Arabinose 5-phosphate + H2O + Phosphoenolpyruvate ⇌ 3-Deoxy-D-manno-octulosonate 8-phosphate + phosphate | cytosol | 2.5.1.55 | BE22_RS16760 | -
3-deoxy-manno-octulosonate-8-phosphatase | H2O + 3-Deoxy-D-manno-octulosonate 8-phosphate → 3-Deoxy-D-manno-2-octulosonate + phosphate | cytosol | 3.1.3.45 | WP_000030035.1 or BE22_RS04985 | -
3-deoxy-manno-octulosonate cytidylyltransferase | CTP + 3-Deoxy-D-manno-2-octulosonate → CMP-3-deoxy-D-manno-octulosonate + Diphosphate | cytosol | 2.7.7.38 | (WP_000011613.1 or BE22_RS19205) or (WP_000922446.1 or BE22_RS15530 or WP_000890958.1 or BE22_RS23460) | -
3-deoxy-D-manno-octulosonic acid transferase | CMP-3-deoxy-D-manno-octulosonate + KDO-lipid IV(A) ⇌ CMP + H+ + KDO(2)-lipid IV(A) | cytosol | 2.4.99.13 | - | -
Endotoxin Synthesis (lauroyl transferase) | Dodecanoyl-ACP (n-C12:0ACP) + KDO(2)-lipid IV(A) → acyl carrier protein + KDO(2)-lipid IV(A) with laurate | cytosol | 2.3.1.- | BE22_RS09360 or BE22_RS17795 or BE22_RS12510 | -
Endotoxin Synthesis (myristoyl transferase) | KDO(2)-lipid IV(A) with laurate + Myristoyl-ACP (n-C14:0ACP) → acyl carrier protein + KDO(2)-lipid (A) | cytosol | 2.3.1.- | - | -
heptosyltransferase I (LPS core synthesis) | ADP-L-glycero-D-manno-heptose + KDO(2)-lipid (A) → ADP + H+ + heptosyl-kdo2-lipidA | cytosol | 2.4.1.- | BE22_RS02885 | -
heptosyltransferase II (LPS core synthesis) | ADP-L-glycero-D-manno-heptose + heptosyl-kdo2-lipidA → ADP + H+ + heptosyl-heptosyl-kdo2-lipidA | cytosol | 2.4.1.- | BE22_RS02890 | -
LPS heptose kinase I (LPS core synthesis) | ATP + heptosyl-heptosyl-kdo2-lipidA → ADP + H+ + phospho-heptosyl-heptosyl-kdo2-lipidA | cytosol | 2.7.1.166 | BE22_RS02855 | -
heptosyltransferase III (LPS core synthesis) | ADP-L-glycero-D-manno-heptose + phospho-heptosyl-heptosyl-kdo2-lipidA → ADP + H+ + heptosyl-phospho-heptosyl-heptosyl-kdo2-lipidA | cytosol | 2.4.1.- | BE22_RS02845 | -
LPS heptose kinase II (LPS core synthesis) | ATP + heptosyl-phospho-heptosyl-heptosyl-kdo2-lipidA → ADP + H+ + phospho-heptosyl-phospho-heptosyl-heptosyl-kdo2-lipidA | cytosol | 2.7.1.167 | BE22_RS02865 | -
3-deoxy-D-manno-octulosonic acid transferase III (LPS core biosynthesis) | CMP-3-deoxy-D-manno-octulosonate + phospho-heptosyl-phospho-heptosyl-heptosyl-kdo2-lipidA → CMP + H+ + kdo-phospho-heptosyl-phospho-heptosyl-heptosyl-kdo2-lipidA | cytosol | 2.4.99.12 | - | -
rhamnosyltransferase I (LPS core biosynthesis) | dTDP-L-rhamnose + kdo-phospho-heptosyl-phospho-heptosyl-heptosyl-kdo2-lipidA → dTDP + H+ + inner core oligosaccharide lipid A (E coli) | cytosol | 2.4.1.- | - | -
glucosyltransferase I (LPS core synthesis) | inner core oligosaccharide lipid A (E coli) + UDPglucose → glucosyl-inner core oligosaccharide lipid A + H+ + UDP | cytosol | 2.4.1.- | BE22_RS02850 | -
galactosyltransferase I (LPS core synthesis) | glucosyl-inner core oligosaccharide lipid A + UDPglucose → galactosyl-glucosyl-inner core oligosaccharide lipid A + H+ + UDP | cytosol | 2.4.1.- | - | -
glucosyltransferase II (LPS core synthesis) | galactosyl-glucosyl-inner core oligosaccharide lipid A + UDPglucose → glucosyl-galactosyl-glucosyl-inner core oligosaccharide lipid A + H+ + UDP | cytosol | 2.4.1.- | BE22_RS02860 | -
glucosyltransferase III (LPS core synthesis) | glucosyl-galactosyl-glucosyl-inner core oligosaccharide lipid A + UDPglucose → glucosyl-glucosyl-galactosyl-glucosyl-inner core oligosaccharide lipid A + H+ + UDP | cytosol | 2.4.1.- | - | -
heptosyltransferase IV (LPS core synthesis) | ADP-L-glycero-D-manno-heptose + glucosyl-glucosyl-galactosyl-glucosyl-inner core oligosaccharide lipid A → ADP + core oligosaccharide lipid A + H+ | cytosol | 2.4.1.56 | BE22_RS02875 | -
3-deoxy-D-manno-octulosonic acid transferase | CMP-3-deoxy-D-manno-octulosonate + 2,3,23-Tetrakis(beta-hydroxymyristoyl)-D-glucosaminyl-1,6-beta-D-glucosamine 1,4-bisphosphate → CMP + H+ + KDO-lipid IV(A) | cytosol | 2.4.99.12 | - | -
sedoheptulose 7-phosphate isomerase (reversible) | Sedoheptulose 7-phosphate ⇌ D-Glycero-D-manno-heptose 7-phosphate | cytosol | 5.3.1.- | - | -
D-glycero-D-manno-heptose 7-phosphate kinase | ATP + D-Glycero-D-manno-heptose 7-phosphate → ADP + D-Glycero-D-manno-heptose 1,7-bisphosphate + H+ | cytosol | 2.7.1.167, 2.7.7.70 | - | -
D-glycero-D-manno-heptose 1,7-bisphosphate phosphatase | D-Glycero-D-manno-heptose 1,7-bisphosphate + H2O → D-Glycero-D-manno-heptose 1-phosphate + phosphate | cytosol | 3.1.3.82, 3.1.3.83 | BE22_RS23330 or WP_001302045.1 | -
D-glycero-D-manno-hepose 1-phosphate adenyltransferase | ATP + D-Glycero-D-manno-heptose 1-phosphate + H+ → ADP-D-glycero-D-manno-heptose + Diphosphate | cytosol | 2.7.1.167, 2.7.7.70 | - | -
ADP-D-glycero-D-manno-heptose epimerase | ADP-D-glycero-D-manno-heptose → ADP-L-glycero-D-manno-heptose | cytosol | 5.1.3.20 | BE22_RS02895 or (WP_010917885.1 or WP_001301833.1) | -
dTDP-4-dehydrorhamnose reductase, reversible | dTDP-4-dehydro-6-deoxy-L-mannose(2-) + H+ + NADPH ⇌ dTDP-L-rhamnose + NADP+ | cytosol | 1.1.1.133 | - | -
UDP-3-O-acetylglucosamine deacetylase | H2O + UDP-3-O-(3-hydroxytetradecanoyl)-N-acetylglucosamine → Acetate + UDP-3-O-(3-hydroxytetradecanoyl)-D-glucosamine | cytosol | 3.5.1.108 | WP_000595475.1 or BE22_RS23835 | -
UDP-3-O-(3-hydroxymyristoyl)glucosamine acyltransferase | (R)-3-Hydroxytetradecanoyl-[acyl-carrier protein] + UDP-3-O-(3-hydroxytetradecanoyl)-D-glucosamine → acyl carrier protein + H+ + UDP-2,3-bis(3-hydroxytetradecanoyl)glucosamine | cytosol | 2.3.1.191 | BE22_RS23440 | -
Lipid A disaccaride synthase | 2,3-Bis(3-hydroxytetradecanoyl)-beta-D-glucosaminyl 1-phosphate + UDP-2,3-bis(3-hydroxytetradecanoyl)glucosamine → H+ + Lipid A Disaccharide + UDP | cytosol | 2.4.1.182 | WP_000139681.1 or BE22_RS23425 | -
Tetraacyldisaccharide 4kinase | ATP + Lipid A Disaccharide → ADP + H+ + 2,3,23-Tetrakis(beta-hydroxymyristoyl)-D-glucosaminyl-1,6-beta-D-glucosamine 1,4-bisphosphate | cytosol | 2.7.1.130 | WP_000570541.1 or BE22_RS19220 | -
UDP-sugar hydrolase | H2O + UDP-2,3-bis(3-hydroxytetradecanoyl)glucosamine → 2 H+ + 2,3-Bis(3-hydroxytetradecanoyl)-beta-D-glucosaminyl 1-phosphate + UMP | cytosol | 3.6.1.45 | BE22_RS21315 | -

Genes: BE22_RS02895, WP_010917885.1, WP_001301833.1, BE22_RS09360, BE22_RS17795, BE22_RS12510, BE22_RS02850, BE22_RS02860, BE22_RS23330, WP_001302045.1, BE22_RS02855, BE22_RS02865, BE22_RS02885, BE22_RS02890, BE22_RS02845, BE22_RS02875, WP_000011613.1, BE22_RS19205, WP_000922446.1, BE22_RS15530, WP_000890958.1, BE22_RS23460, WP_000030035.1, BE22_RS04985, BE22_RS16760, WP_000139681.1, BE22_RS23425, WP_000570541.1, BE22_RS19220, BE22_RS23440, WP_000595475.1, BE22_RS23835, BE22_RS21315